Glycosphingolipid biosynthesis-globo series in Homo sapiens
Subsystem of Generic genome-scale metabolic model of Homo sapiens (jyryu3161/troppo), a genome-scale metabolic model of Homo sapiens. It holds 6 reactions and 7 genes.

reaction | equation | compartment | EC | gene rule | PMID
HMR_0801 | LacCer pool + UDP-galactose → globotriaosylceramide + H+ + UDP | cytosol | 2.4.1.228 | A4GALT | -
Globotriaosylceramide 3-Beta-N-Acetylgalactosaminyltransferase | globotriaosylceramide + UDP-N-acetyl-D-galactosamine → globoside + H+ + UDP | cytosol | 2.4.1.79 | B3GALNT1 | -
Beta-N-Acetylhexosaminidase | globoside + H2O → globotriaosylceramide + N-acetylgalactosamine | cytosol | 3.2.1.52 | HEXB or HEXD or HEXA | -
Globoside Alpha-N-Acetylgalactosaminyltransferase | globoside + UDP-N-acetyl-D-galactosamine → H+ + IV3GalNAca-Gb4Cer + UDP | cytosol | 2.4.1.88 | GBGT1 | -
Alpha-N-Acetylgalactosaminidase | H2O + IV3GalNAca-Gb4Cer → globoside + N-acetylgalactosamine | cytosol | 3.2.1.49 | NAGA | -
Globotriaosylceramide 3-Beta-N-Acetylgalactosaminyltransferase | globotriaosylceramide + UDP-N-acetyl-D-galactosamine → globoside + H+ + UDP | lysosome | 2.4.1.79 | B3GALNT1 | -